One subsystem of Eubacterium_SEED_model (itsamit/BovineGut), a genome-scale metabolic model of an organism or community that the file does not name: 17 reactions and 19 genes.
The model file names no subsystems; reactions are grouped by the subsystem or pathway that their identifiers have in BiGG, VMH, KEGG or MetaCyc, so a group may be only a fragment of its pathway.

1. acetyl CoA L serine O acetyltransferase, EC 2.3.1.30
   Acetyl-CoA + L-Serine -> CoA + O-Acetyl-L-serine  (cytosol_0)
   Genes: fig|6666666.1032887.peg.3555

2. O3 acetyl L serine hydrogen sulfide 2 amino 2 carboxyethyltransferase, EC 2.5.1.47, 2.5.1.65
   H2S + O-Acetyl-L-serine -> Acetate + L-Cysteine  (cytosol_0)
   Genes: fig|6666666.1032887.peg.3145

3. L Cysteine hydrogen sulfide lyase deaminating pyruvate forming, EC 4.1.99.1, 4.4.1.1, 4.4.1.28
   H2O + L-Cysteine -> NH3 + Pyruvate + H+ + H2S  (cytosol_0)
   Genes: fig|6666666.1032887.peg.729 or fig|6666666.1032887.peg.336

4. O4 succinyl L homoserine hydrogen sulfide S 3 amino 3 carboxypropyltransferase, EC 2.5.1.-, 2.5.1.48
   H2S + O-Succinyl-L-homoserine -> Succinate + Homocysteine  (cytosol_0)
   Genes: fig|6666666.1032887.peg.3998 or fig|6666666.1032887.peg.1568 or fig|6666666.1032887.peg.1126 or fig|6666666.1032887.peg.695

5. 5-Methyltetrahydrofolate:L-homocysteine S-methyltransferase, EC 2.1.1.13
   Homocysteine + 5-Methyltetrahydrofolate <-> L-Methionine + Tetrahydrofolate  (cytosol_0)
   Genes: fig|6666666.1032887.peg.3629

6. ATP L methionine S adenosyltransferase, EC 2.5.1.6
   H2O + ATP + L-Methionine -> Phosphate + PPi + S-Adenosyl-L-methionine + H+  (cytosol_0)
   Genes: fig|6666666.1032887.peg.3002 or fig|6666666.1032887.peg.731

7. S adenosyl L methionine carboxy lyase 5 deoxy 5 adenosyl3 aminopropylmethylsulfonium forming, EC 4.1.1.50
   S-Adenosyl-L-methionine + H+ -> CO2 + S-Adenosylmethioninamine  (cytosol_0)
   Genes: fig|6666666.1032887.peg.2447

8. S-Adenosylmethioninamine:putrescine 3-aminopropyltransferase, EC 2.5.1.16
   Putrescine + S-Adenosylmethioninamine -> H+ + 5-Methylthioadenosine + Spermidine  (cytosol_0)
   Genes: fig|6666666.1032887.peg.2450 or fig|6666666.1032887.peg.773

9. Methylthioadenosine methylthioribohydrolase, EC 3.2.2.16, 3.2.2.9
   H2O + 5-Methylthioadenosine <-> Adenine + 5-Methylthio-D-ribose  (cytosol_0)
   Genes: (fig|6666666.1032887.peg.2555) and (fig|6666666.1032887.peg.2555)

10. S-Adenosyl-L-homocysteine homocysteinylribohydrolase, EC 3.2.2.9
   H2O + S-Adenosyl-homocysteine <-> Adenine + S-Ribosylhomocysteine  (cytosol_0)
   Genes: (fig|6666666.1032887.peg.2555) and (fig|6666666.1032887.peg.2555)

11. S-Adenosyl-L-homocysteine hydrolase, EC 3.3.1.1
   H2O + S-Adenosyl-homocysteine <-> Homocysteine + Adenosine  (cytosol_0)
   Genes: fig|6666666.1032887.peg.2745

12. O acetyl L homoserine hydrogen sulfide S 3 amino 3 carboxypropyltransferase, EC 2.5.1.49, 4.2.99.10
   H2S + O-Acetyl-L-homoserine -> Acetate + Homocysteine  (cytosol_0)
   Genes: fig|6666666.1032887.peg.695 or fig|6666666.1032887.peg.1126 or fig|6666666.1032887.peg.1568 or fig|6666666.1032887.peg.3998

13. Acetyl-CoA:L-homoserine O-acetyltransferase, EC 2.3.1.31
   Acetyl-CoA + L-Homoserine -> CoA + O-Acetyl-L-homoserine  (cytosol_0)
   Genes: fig|6666666.1032887.peg.2484

14. O acetyl L homoserine acetate lyase L homocysteine forming
   H2S2O3 + O-Acetyl-L-homoserine + trdrd -> Acetate + H+ + Sulfite + Homocysteine + trdox  (cytosol_0)
   Genes: fig|6666666.1032887.peg.3998 or fig|6666666.1032887.peg.1568 or fig|6666666.1032887.peg.695 or fig|6666666.1032887.peg.1126

15. 3-Mercaptolactate:NAD+ oxidoreductase, EC 1.1.1.27
   NAD + 3-Mercaptolactate <-> NADH + H+ + Mercaptopyruvate  (cytosol_0)
   Genes: fig|6666666.1032887.peg.116

16. Succinyl-CoA:L-homoserine O-succinyltransferase, EC 2.3.1.46
   Succinyl-CoA + L-Homoserine -> CoA + O-Succinyl-L-homoserine  (cytosol_0)
   Genes: fig|6666666.1032887.peg.1702

17. L-cystathionine L-homocysteine-lyase (deaminating; pyruvate-forming), EC 4.4.1.8
   (2R)-2-azaniumyl-4-{[(2R)-2-azaniumyl-2-carboxylatoethyl]sulfanyl}butanoate + H2O -> NH3 + Pyruvate + Homocysteine  (cytosol_0)

Genes: fig|6666666.1032887.peg.3555, fig|6666666.1032887.peg.2555, fig|6666666.1032887.peg.3145, fig|6666666.1032887.peg.3998, fig|6666666.1032887.peg.1568, fig|6666666.1032887.peg.1126, fig|6666666.1032887.peg.695, fig|6666666.1032887.peg.729, fig|6666666.1032887.peg.336, fig|6666666.1032887.peg.3002, fig|6666666.1032887.peg.731, fig|6666666.1032887.peg.2484, fig|6666666.1032887.peg.116, fig|6666666.1032887.peg.3629, fig|6666666.1032887.peg.2450, fig|6666666.1032887.peg.773, fig|6666666.1032887.peg.2745, fig|6666666.1032887.peg.1702, fig|6666666.1032887.peg.2447

Subsystem: Cysteine and methionine metabolism